A KEGG organism pathway
Organism: Brevundimonas sp. NIBR11 (Prokaryotes > Bacteria > Alphaproteobacteria > Brevundimonas)
The steps and any description are KEGG's general ones. This genome's genes are matched to them by orthology.
Only part of this genome's gene assignments is listed here.

[Reactions]
* L-Asparagine => L-Aspartate. L-Asparagine + H2O <=> L-Aspartate + Ammonia (R00485, EC 3.5.1.1). Catalysed by L-asparaginase / beta-aspartyl-peptidase: iaaA_1 (KKHFBJBL_00063), iaaA_2 (KKHFBJBL_03068).
* 3-Cyano-L-alanine => gamma-Glutamyl-beta-cyanoalanine. 3-Cyano-L-alanine + L-Glutamate <=> gamma-Glutamyl-beta-cyanoalanine + H2O (R03970, EC 2.3.2.2). Catalysed by gamma-glutamyltranspeptidase / glutathione hydrolase: ggt (KKHFBJBL_00077).
* 3-Aminopropiononitrile => gamma-Glutamyl-beta-aminopropiononitrile. 3-Aminopropiononitrile + L-Glutamate <=> gamma-Glutamyl-beta-aminopropiononitrile + H2O (R03971, EC 2.3.2.2). Catalysed by gamma-glutamyltranspeptidase / glutathione hydrolase: ggt.
* Dhurrin => (S)-4-Hydroxymandelonitrile. Dhurrin + H2O <=> (S)-4-Hydroxymandelonitrile + beta-D-Glucose (R10035, EC 3.2.1.21). Catalysed by beta-glucosidase: bglA (KKHFBJBL_00997).
* Glycine <=> L-Serine. 5,10-Methylenetetrahydrofolate + Glycine + H2O <=> Tetrahydrofolate + L-Serine (R00945, EC 2.1.2.1). Catalysed by glycine hydroxymethyltransferase: glyA2 (KKHFBJBL_01287).
* Prunasin => Mandelonitrile. Prunasin + H2O <=> Mandelonitrile + D-Glucose (R02558, EC 3.2.1.21). Catalysed by beta-glucosidase: bglA.
* Amygdalin => Prunasin. Prunasin + D-Glucose <=> Amygdalin + H2O (R02985, EC 3.2.1.21). Catalysed by beta-glucosidase: bglA.
* Lotaustralin => (2R)-2-Hydroxy-2-methylbutanenitrile. Lotaustralin + H2O <=> (2R)-2-Hydroxy-2-methylbutanenitrile + beta-D-Glucose (R10039, EC 3.2.1.21). Catalysed by beta-glucosidase: bglA.
* Linamarin => Acetone cyanohydrin. Linamarin + H2O <=> Acetone cyanohydrin + beta-D-Glucose (R10040, EC 3.2.1.21). Catalysed by beta-glucosidase: bglA.

This pathway is Cyanoamino acid metabolism - Brevundimonas sp. NIBR11.
KEGG pathway bren00460
Class: Metabolism > Metabolism of other amino acids
